pyrimidine deoxyribonucleotide phosphorylation in Ligilactobacillus salivarius UCC118
Subsystem of Generated by homology with MetaCyc database (JunGeng/Microbiota-D3), a genome-scale metabolic model of Ligilactobacillus salivarius UCC118. It holds 4 reactions and 4 genes.

reaction | equation | compartment | EC | gene rule | PMID
DTMPKI-RXN: thymidylate kinase;dTMP kinase | ATP + dTMP => ADP + dTDP | system | 2.7.4.12, 2.7.4.13, 2.7.4.9 | YP_536115.1 | -
DTDPKIN-RXN: dTDP kinase | ATP + dTDP => ADP + dTTP | system | 2.7.4.6 | YP_536301.1 or YP_536823.1 | -
RXN-7913: dCMP kinase | ATP + dCMP => ADP + dCDP | system | 2.7.4.25, 2.7.4.14, 2.7.4.13 | YP_535793.1 | -
DCDPKIN-RXN: dCDP kinase | ATP + dCDP => ADP + dCTP | system | 2.7.4.6 | YP_536301.1 or YP_536823.1 | -